Tetrahydrobiopterin metabolism in Citrobacter koseri ATCC BAA-895
Subsystem of AGORA 1.03 Citrobacter koseri ATCC BAA-895, a genome-scale metabolic model of Citrobacter koseri ATCC BAA-895. It holds 3 reactions and 3 genes.

reaction | equation | compartment | EC | gene rule | PMID
DHPR: 6, 7-Dihydropteridine Reductase | 6,7-dihydrobiopterin + H+ + NADH => NAD+ + 5,6,7,8-tetrahydrobiopterin | cytosol | 1.5.1.34 | 6666666.58943.peg.2226 | -
GTPCI: GTP Cyclohydrolase I | GTP + H2O => 7,8-dihydroneopterin 3-triphosphate(4-) + Formate + H+ | cytosol | 3.5.4.16 | 6666666.58943.peg.557 or 6666666.58943.peg.814 | -
r0398: NADPH:6, 7-Dihydropteridine Oxidoreductase Ec:1.5.1.34 | 6,7-dihydrobiopterin + H+ + NADPH => NADP+ + 5,6,7,8-tetrahydrobiopterin | cytosol | - | 6666666.58943.peg.2226 | -

Genes: 6666666.58943.peg.2226, 6666666.58943.peg.557, 6666666.58943.peg.814